Bacillus_cereus_03BB108_SEED_model (yw595/SEED): Glycerolipid metabolism
Organism: Bacillus cereus 03BB108
4 reactions and 9 genes.
The model file names no subsystems; reactions are grouped by the subsystem or pathway that their identifiers have in BiGG, VMH, KEGG or MetaCyc, so a group may be only a fragment of its pathway.

1. ATP:glycerone phosphotransferase, EC 2.7.1.29
   ATP + Glycerone ⇌ ADP + Glycerone-phosphate  (cytosol)
   Genes: peg.1724 and peg.1727

2. ATP:glycerol 3-phosphotransferase, EC 2.7.1.30
   ATP + Glycerol ⇌ ADP + Glycerol-3-phosphate  (cytosol)
   Genes: peg.1782

3. Glycerol:NAD+ oxidoreductase, EC 1.1.1.2
   NAD + Glycerol ⇌ NADH + H+ + D-Glyceraldehyde  (cytosol)
   Genes: (peg.4358 and peg.4538) or (peg.969) or (peg.2481)

4. D-Glyceraldehyde:NAD+ oxidoreductase, EC 1.2.1.3
   H2O + NAD + D-Glyceraldehyde ⇌ NADH + 2 H+ + Glycerate  (cytosol)
   Genes: (peg.1985) or (peg.4086)

Genes: peg.1724, peg.1727, peg.1782, peg.1985, peg.4086, peg.4358, peg.4538, peg.969, peg.2481